A KEGG organism pathway
Organism: Campylobacter jejuni subsp. jejuni 00-1597 (Prokaryotes > Bacteria > Campylobacterota > Campylobacter)
Genes are placed on KEGG's reference pathway by orthology. The organism may not use every step.

Reaction sequence 1:
(1) 5-Phospho-alpha-D-ribose 1-diphosphate <=> 1-(5-Phospho-D-ribosyl)-ATP. 1-(5-Phospho-D-ribosyl)-ATP + Diphosphate <=> ATP + 5-Phospho-alpha-D-ribose 1-diphosphate (R01071, EC 2.4.2.17). Catalysed by ATP phosphoribosyltransferase: hisG (PJ17_08315).
(2) 1-(5-Phospho-D-ribosyl)-ATP => Phosphoribosyl-AMP. 1-(5-Phospho-D-ribosyl)-ATP + H2O <=> Phosphoribosyl-AMP + Diphosphate (R04035, EC 3.6.1.31). Catalysed by phosphoribosyl-AMP cyclohydrolase / phosphoribosyl-ATP pyrophosphohydrolase: PJ17_08350.
(3) Phosphoribosyl-AMP => 5-(5-Phospho-D-ribosylaminoformimino)-1-(5-phosphoribosyl)-imidazole-4-carboxamide. Phosphoribosyl-AMP + H2O <=> 5-(5-Phospho-D-ribosylaminoformimino)-1-(5-phosphoribosyl)-imidazole-4-carboxamide (R04037, EC 3.5.4.19). Catalysed by phosphoribosyl-AMP cyclohydrolase / phosphoribosyl-ATP pyrophosphohydrolase: PJ17_08350.
(4) 5-(5-Phospho-D-ribosylaminoformimino)-1-(5-phosphoribosyl)-imidazole-4-carboxamide <=> N-(5'-Phospho-D-1'-ribulosylformimino)-5-amino-1-(5''-phospho-D-ribosyl)-4-imidazolecarboxamide (R04640, EC 5.3.1.16). Catalysed by phosphoribosylformimino-5-aminoimidazole carboxamide ribotide isomerase: PJ17_08335.
(5) N-(5'-Phospho-D-1'-ribulosylformimino)-5-amino-1-(5''-phospho-D-ribosyl)-4-imidazolecarboxamide => D-erythro-1-(Imidazol-4-yl)glycerol 3-phosphate. N-(5'-Phospho-D-1'-ribulosylformimino)-5-amino-1-(5''-phospho-D-ribosyl)-4-imidazolecarboxamide + L-Glutamine <=> D-erythro-1-(Imidazol-4-yl)glycerol 3-phosphate + 1-(5'-Phosphoribosyl)-5-amino-4-imidazolecarboxamide + L-Glutamate (R04558, EC 4.3.2.10). Catalysed by imidazole glycerol-phosphate synthase subunit HisF: PJ17_08345, PJ17_06960; imidazole glycerol-phosphate synthase subunit HisH: PJ17_08330, hisH (PJ17_06965).
(6) D-erythro-1-(Imidazol-4-yl)glycerol 3-phosphate => 3-(Imidazol-4-yl)-2-oxopropyl phosphate. D-erythro-1-(Imidazol-4-yl)glycerol 3-phosphate <=> 3-(Imidazol-4-yl)-2-oxopropyl phosphate + H2O (R03457, EC 4.2.1.19). Catalysed by imidazoleglycerol-phosphate dehydratase / histidinol-phosphatase: PJ17_08325.
(7) 3-(Imidazol-4-yl)-2-oxopropyl phosphate <=> L-Histidinol phosphate. L-Histidinol phosphate + 2-Oxoglutarate <=> 3-(Imidazol-4-yl)-2-oxopropyl phosphate + L-Glutamate (R03243, EC 2.6.1.9). Catalysed by histidinol-phosphate aminotransferase: PJ17_01535.
(8) L-Histidinol phosphate => L-Histidinol. L-Histidinol phosphate + H2O <=> L-Histidinol + Orthophosphate (R03013, EC 3.1.3.15). Catalysed by imidazoleglycerol-phosphate dehydratase / histidinol-phosphatase: PJ17_08325.
(9) L-Histidinol => L-Histidinal. L-Histidinol + NAD+ <=> L-Histidinal + NADH + H+ (R03012, EC 1.1.1.23). Catalysed by histidinol dehydrogenase: hisD (PJ17_08320).
(10) L-Histidinal => L-Histidine. L-Histidinal + H2O + NAD+ <=> L-Histidine + NADH + H+ (R01163, EC 1.1.1.23). Catalysed by histidinol dehydrogenase: hisD.

The pathway described above: Histidine metabolism - Campylobacter jejuni subsp. jejuni 00-1597
KEGG pathway cjl00340
Class: Metabolism > Amino acid metabolism

Modules complete in this genome:
* Histidine biosynthesis, PRPP => histidine (M00026)
